methylerythritol phosphate pathway II in an organism or community that the file does not name
Subsystem of output_pathwaytools_sf301 (PaulineGHG/aucomana), a genome-scale metabolic model of an organism or community that the file does not name. It holds 3 reactions and 2 genes.

1. 1-deoxyxylulose-5-phosphate synthase; flavoprotein (DXS-RXN)
   H+ + pyruvate + D-glyceraldehyde 3-phosphate → 1-deoxy-D-xylulose 5-phosphate + CO2  (cytosol)
   Genes: SF0357

2. LytB protein (ISPH2-RXN)
   (E)-4-hydroxy-3-methylbut-2-en-1-yl diphosphate + 2 a reduced ferredoxin [iron-sulfur] cluster + 2 H+ → isopentenyl diphosphate + 2 an oxidized ferredoxin [iron-sulfur] cluster + H2O  (cytosol)
   Genes: SF0026

3. LytB protein (RXN0-884)
   (E)-4-hydroxy-3-methylbut-2-en-1-yl diphosphate + 2 a reduced ferredoxin [iron-sulfur] cluster + 2 H+ → prenyl diphosphate + 2 an oxidized ferredoxin [iron-sulfur] cluster + H2O  (cytosol)
   Genes: SF0026